One subsystem of bin_101 (msysbio/microbetag), a genome-scale metabolic model of an organism or community that the file does not name: 5 reactions.
The model file names no subsystems; reactions are grouped by the subsystem or pathway that their identifiers have in BiGG, VMH, KEGG or MetaCyc, so a group may be only a fragment of its pathway.

1. FMNH2 dependent monooxygenase
   Reduced FMN + O2 + Taurine => Aminoacetaldehyde + FMN C17H19N4O9P + H2O + H+ + Sulfite  (cytosol)

2. Aminoacetaldehyde oxidation
   Aminoacetaldehyde + H2O + NAD+ <=> Glycine + 2 H+ + NADH  (cytosol)

3. Metanesulfonate reductase  NADPH2, EC 1.8.2.2
   Methanethiol + 3 H2O + 3 NADP+ <=> 4 H+ + Methanesulfonate + 3 NADPH  (cytosol)

4. PAPSSH, EC 3.6.2.2
   2 H+ + Adenosine 3',5'-bisphosphate + Sulfate <=> H2O + 3'-Phosphoadenylyl sulfate  (cytosol)

5. Sulfite reductase (menaquinol) periplasmic
   2 H+ [periplasm] + 3 Menaquinol 8 [cytosol] + Sulfite [periplasm] => 3 H2O [periplasm] + Hydrogen sulfide [periplasm] + 3 Menaquinone 8 [cytosol]

Subsystem: Sulfur metabolism